succinateaerobicNH4 (SBRG/MetPath): Unassigned
Organism: Escherichia coli str. K-12 substr. MG1655
27 reactions and 34 genes.

- Trans-Aconitate ⇌ Cis-Aconitate in the cytosol. Aconitate isomerase (spontaneous) (EC 5.3.3.7), spontaneous (no gene).
- Trans-Aconitate + S-Adenosyl-L-methionine → E-3-carboxy-2-pentenedioate 6-methyl ester + S-Adenosyl-L-homocysteine in the cytosol. Trans-aconitate methyltransferase (EC 2.1.1.144), encoded by tam [b1519].
- Applipoprotein + Phosphatidylethanolamine (dihexadecanoyl, n-C16:0) → 2-Acyl-sn-glycero-3-phosphoethanolamine (n-C16:0) + Lipoprotein in the periplasm. Apolipoprotein N-acyltransferase (phosphatidylethanolamine, periplasm), encoded by lnt [b0657] and lpp [b1677].
- Applipoprotein + Phosphatidylglycerol (dihexadecanoyl, n-C16:0) → 2-Acyl-sn-glycero-3-phosphoglycerol (n-C16:0) + Lipoprotein in the periplasm. Apolipoprotein N-acyltransferase (phosphatidylglycerol, periplasm), encoded by lnt [b0657] and lpp [b1677].
- ATP + H2O → ADP + H+ + Phosphate in the cytosol. ATP maintenance requirement (EC 3.6.1.15, 3.6.1.3, 3.6.1.5), no gene assigned.
- 2 Hydrogen peroxide → 2 H2O + O2 in the cytosol. Catalase (EC 1.11.1.21, 1.11.1.6), encoded by katE [b1732] or katG [b3942]. Closed in the default model.
- ATP + CO2 + Ammonium ⇌ ADP + Carbamoyl phosphate + 2 H+ in the cytosol. Carbamate kinase (EC 2.7.2.2), encoded by ybcF [b0521] or yahI [b0323] or yqeA [b2874].
- Choline + NAD+ → Betaine aldehyde + H+ + NADH in the cytosol. Choline dehydrogenase (EC 1.1.1, 1.1.1.1), encoded by betA [b0311].
- Betaine aldehyde + H2O + NAD+ → Glycine betaine + 2 H+ + NADH in the cytosol. Betaine-aldehyde dehydrogenase (EC 1.2.1.8), encoded by betB [b0312].
- Betaine aldehyde + H2O + NADP+ → Glycine betaine + 2 H+ + NADPH in the cytosol. Betaine-aldehyde dehydrogenase (EC 1.2.1.8), encoded by betB [b0312].
- Hydrogen cyanide + Thiosulfate → H+ + Sulfite + Thiocyanate in the cytosol. Cyanide sulfurtransferase (EC 2.8.1.1), encoded by glpE [b3425].
- Ubiquinone-8 [cytosol] + Periplasmic protein disulfide isomerase I (reduced) [periplasm] → Ubiquinol-8 [cytosol] + Periplasmic protein disulfide isomerase I (oxidized) [periplasm]. DsbA protein reoxidation reaction (aerobic), encoded by dsbA [b3860] and dsbB [b1185].
- Menaquinone 8 [cytosol] + Periplasmic protein disulfide isomerase I (reduced) [periplasm] → Menaquinol 8 [cytosol] + Periplasmic protein disulfide isomerase I (oxidized) [periplasm]. DsbA protein reoxidation reaction (anaerobic), encoded by dsbA [b3860] and dsbB [b1185].
- Protein disulfide isomerase II (oxidized) + 2 Reduced glutathione → Protein disulfide isomerase II (reduced) + Oxidized glutathione in the periplasm. DsbC:glutathione thiotransferase, encoded by dsbC [b2893].
- Fused thiol:disulfide interchange protein (oxidized) + Reduced thioredoxin → Fused thiol:disulfide interchange protein (reduced) + Oxidized thioredoxin in the cytosol. DsbD reductase, encoded by (dsbD [b4136] and trxC [b2582]) or (dsbD [b4136] and trxA [b3781]).
- Periplasmic disulfide isomerase/thiol-disulphide oxidase (oxidized) + 2 Reduced glutathione → Periplasmic disulfide isomerase/thiol-disulphide oxidase (reduced) + Oxidized glutathione in the periplasm. DsbG:glutathione thiotransferase, encoded by dsbG [b0604].
- 2 Flavodoxin semi oxidized + NADPH → 2 Flavodoxin reduced + H+ + NADP+ in the cytosol. Flavodoxin reductase (NADPH), encoded by (fldA [b0684] and fpr [b3924]) or (fldB [b2895] and fpr [b3924]).
- Glutaredoxin (oxidized) + 2 Reduced glutathione → Glutaredoxin (reduced) + Oxidized glutathione in the cytosol. Glutaredoxin reductase (EC 1.8.4.2), encoded by grxB [b1064] or grxC [b3610] or grxD [b1654] or grxA [b0849].
- 2 Reduced glutathione + Hydrogen peroxide → Oxidized glutathione + 2 H2O in the cytosol. Glutathione peridoxase (EC 1.11.1.9), encoded by btuE [b1710].
- CO2 + H2O ⇌ H+ + Bicarbonate in the cytosol. HCO3 equilibration reaction (EC 4.2.1.1), encoded by can [b0126] or cynT [b0339].
- Oxalureate + Phosphate → Carbamoyl phosphate + Oxamate in the cytosol. Oxamate transcarbamoylase (EC 2.1.3.5), no gene assigned.
- H2O + Phosphonate → H2 + Phosphate in the periplasm. Phosphonate hydrogenase (periplasm), encoded by phoA [b0383].
- ATP + H2O + Selenide → AMP + Phosphate + Selenophosphate in the cytosol. Selenophosphate synthase (EC 2.7.9.3), encoded by selD [b1764].
- 2 H+ + 2 Superoxide anion → Hydrogen peroxide + O2 in the cytosol. Superoxide dismutase (EC 1.15.1.1), encoded by sodA [b3908] or sodB [b1656]. Closed in the default model.
- 2 H+ + 2 Superoxide anion → Hydrogen peroxide + O2 in the periplasm. Superoxide dismutase (EC 1.15.1.1), encoded by sodC [b1646]. Closed in the default model.
- Hydrogen peroxide + Reduced thioredoxin → 2 H2O + Oxidized thioredoxin in the cytosol. Hydrogen peroxide reductase (thioredoxin) (EC 1.11.1.15, 1.11.1.16), encoded by (bcp [b2480] and trxA [b3781]) or (bcp [b2480] and trxC [b2582]) or btuE [b1710].
- 2 H2O + O2 + Urate → Allantoin + CO2 + Hydrogen peroxide in the cytosol. Uricase (EC 1.7.3.3), no gene assigned.

Genes: tam, lnt, lpp, betB, katE, katG, ybcF, yahI, yqeA, betA, glpE, dsbA, dsbB, dsbC, dsbD, trxC, trxA, dsbG, fldA, fpr, fldB, grxB, grxC, grxD, grxA, btuE, can, cynT, phoA, selD, sodA, sodB, sodC, bcp